One subsystem of ccme_p (ZOROLOLO/Chroococcidiopsis_GEM), a genome-scale metabolic model of an organism or community that the file does not name: 6 reactions and 6 genes.

1. L-arginine:pyruvate aminotransferase, EC 2.6.1.84
   Pyruvate + L-Arginine <-> L-Alanine + 2-Oxo-5-guanidinopentanoate  (cytosol)
   Genes: NZ_CP083761_1_3046 or NZ_CP083761_1_4112

2. L-Arginine pyruvate transaminase, EC 2.6.1.84
   Pyruvate + L-Arginine <-> L-Alanine + 2-Oxoarginine  (cytosol)
   Genes: NZ_CP083761_1_3046 or NZ_CP083761_1_4112

3. Oxoarginine decarboxylase, EC 4.1.1.75
   H+ + 2-Oxoarginine -> CO2 + 4-Guanidinobutanal  (cytosol)
   Genes: NZ_CP083761_1_3151

4. 4-Guanidinobutanal:NAD+ 1-oxidoreductase, EC 1.2.1.54
   H2O + NAD + 4-Guanidinobutanal <-> 2 H+ + NADH + 4-Guanidinobutanoate  (cytosol)
   Genes: NZ_CP083761_1_3811 or NZ_CP083761_1_3982 or NZ_CP083761_1_847

5. 4-Guanidinobutanoate amidinohydrolase, EC 3.5.3.7
   H2O + 4-Guanidinobutanoate -> Urea + GABA  (cytosol)

6. 2-oxo-5-Guanidinopentanoate carboxy-lyase, EC 4.1.1.75
   H+ + 2-Oxo-5-guanidinopentanoate -> CO2 + 4-Guanidinobutanal  (cytosol)
   Genes: NZ_CP083761_1_3151

Subsystem: L-arginine degradation IX (arginine:pyruvate transaminase pathway)